One subsystem of Clostridium sp. 7_2_43FAA (cgj-tang/MAMBO_MCMC_run), a genome-scale metabolic model of Clostridium sp.: 3 reactions and 7 genes.
The model file names no subsystems; reactions are grouped by the subsystem or pathway that their identifiers have in BiGG, VMH, KEGG or MetaCyc, so a group may be only a fragment of its pathway.

- 4-hydroxy-2-oxoglutarate(2-) <-> glyoxylate + pyruvate in the cytosol. 2-dehydro-3-deoxy-phosphogluconate aldolase (EC 4.1.2.14), encoded by 0000000.0.peg.183 or 0000000.0.peg.183 or 0000000.0.peg.2217 or 0000000.0.peg.2217 or 0000000.0.peg.2220 or 0000000.0.peg.2220 or 0000000.0.peg.2247 or 0000000.0.peg.2247 or 0000000.0.peg.83 or 0000000.0.peg.83.
- glyoxylate + Water + Nicotinamide adenine dinucleotide -> 2 proton + Nicotinamide adenine dinucleotide - reduced + oxalate(2-) in the cytosol. glyoxylate oxidase (EC 1.2.3.5), encoded by 0000000.0.peg.942.
- glycolate + O2 -> glyoxylate + Hydrogen peroxide in the cytosol. Glycolate oxidase (EC 1.1.3.15), encoded by 0000000.0.peg.3247.

Genes: 0000000.0.peg.183, 0000000.0.peg.2217, 0000000.0.peg.2220, 0000000.0.peg.2247, 0000000.0.peg.83, 0000000.0.peg.942, 0000000.0.peg.3247

Subsystem: Glyoxylate and dicarboxylate metabolism